Selenocompound metabolism in Enterobacter aerogenes EA1509E
Subsystem of Path2Models BMID000000142421, a genome-scale metabolic model of Enterobacter aerogenes EA1509E. It holds 11 reactions and 17 genes.
The model assigns no subsystems; reactions are grouped by the KEGG pathway of their KEGG reaction, so a group may be only a fragment of its pathway. Arrows are two-way because the pipeline did not curate directions.

reaction | equation | compartment | EC | gene rule | PMID
MNXR15372_i: Hydrogen selenide:NADP+ oxidoreductase | 2 H(+) + 3 H2O + 3 NADP(+) + hydrogen selenide <=> 5 H(+) + selenous acid + 3 NADPH | intracellular | 1.8.1.2, 1.8.1.9 | ST548_p6108 | -
MNXR57135_i: selenite:reduced acceptor oxidoreductase | selenic acid + AH2 <=> selenous acid + H2O + an oxidized electron acceptor | intracellular | 1.97.1.9 | ST548_p6698 or ST548_p6844 | -
MNXR57189_i: L-selenocysteine selenide-lyase (L-alanine-forming) | H(+) + L-alanine zwitterion + an oxidized electron acceptor + hydrogen selenide <=> AH2 + L-selenocysteine zwitterion | intracellular | 4.4.1.16 | ST548_p6596 | -
MNXR4805_i: ATP:selenide, water phosphotransferase | H2O + ATP + hydrogen selenide <=> H(+) + selenophosphate + AMP + phosphate | intracellular | 2.7.9.3 | ST548_p7458 | -
MNXR55909_i: selenophosphate:L-seryl-tRNASec selenium transferase | H(+) + phosphate + L-selenocysteinyl-tRNA(Sec) <=> selenophosphate + L-seryl-tRNA(Sec) | intracellular | 2.9.1.1 | ST548_p4291 or ST548_p4947 or ST548_p5093 | -
MNXR55908_i: ATP:selenate adenylyltransferase | 2 H(+) + selenic acid + ATP <=> 2 H(+) + diphosphate(3-) + adenosine 5'-phosphoselenate | intracellular | 2.7.7.4 | ST548_p3444 or ST548_p3445 | -
MNXR59708_i: Selenomethionine:tRNAMet ligase (AMP-forming) | diphosphate(3-) + AMP + Sem-tRNA(Met) <=> L-selenomethionine + ATP + tRNA(Met) | intracellular | 6.1.1.10 | ST548_p7932 | -
MNXR61122_i: 5-methyltetrahydropteroyltri-L-glutamate:L-selenohomocysteine Se-methyltransferase | 5 H(+) + L-selenomethionine + tetrahydropteroyltri-L-glutamate(4-) <=> 5 H(+) + selenohomocysteine + 5-methyltetrahydropteroyltri-L-glutamate(4-) | intracellular | 2.1.1.13, 2.1.1.14 | ST548_p4652 or ST548_p4715 or ST548_p5794 or ST548_p6873 | -
MNXR15847_i: Selenocystathionine L-homocysteine-lyase (deaminating) | 2 H(+) + NH4(+) + pyruvate + selenohomocysteine <=> 2 H(+) + L-selenocystathionine + H2O | intracellular | 4.4.1.8 | ST548_p3769 or ST548_p6770 | -
MNXR61123_i: Se-methyl-L-selenocysteine methaneselenol-lyase (deaminating; pyruvate-forming) | H2O + Se-methyl-L-selenocysteine zwitterion <=> NH4(+) + pyruvate + methylselenol | intracellular | 4.4.1.16 | ST548_p6596 | -
MNXR61128_i: methaneselenol:NADP+ oxidoreductase | 2 H2O + 2 NADP(+) + methylselenol <=> 2 H(+) + Methylselenic acid + 2 NADPH | intracellular | 1.8.1.9 | ST548_p6108 | -